# Fatty acid degradation - Haemophilus influenzae R2846 (nontypeable)
KEGG pathway hie00071
Organism: Haemophilus influenzae R2846 (nontypeable) (Prokaryotes > Bacteria > other Gammaproteobacteria > Haemophilus)
Derived from the reference map by orthology, which does not show that the pathway is active here.
Class: Metabolism > Lipid metabolism

Reactions
- Hexadecanoic acid <=> Palmitoyl-CoA. ATP + Hexadecanoic acid + CoA <=> AMP + Palmitoyl-CoA + Diphosphate (R01280, EC 6.2.1.3). Catalysed by long-chain-fatty-acid---CoA ligase: fadD (R2846_0188), R2846_0645.
- Primary alcohol <=> Aldehyde. Primary alcohol + NAD+ <=> Aldehyde + NADH + H+ (R00623, EC 1.1.1.1). Catalysed by S-(hydroxymethyl)glutathione dehydrogenase / alcohol dehydrogenase: frmA (R2846_0454).

Modules complete in this genome
- beta-Oxidation, acyl-CoA synthesis (M00086)
